Pathway: Other glycan degradation - Leifsonia xyli subsp. cynodontis DSM 46306
KEGG pathway lxy00511
Organism: Leifsonia xyli subsp. cynodontis DSM 46306 (Prokaryotes > Bacteria > Actinomycetota > Leifsonia)
The steps and any description are KEGG's general ones. This genome's genes are matched to them by orthology.
Class: Metabolism > Glycan biosynthesis and metabolism

[Genes]
* O159_06170: beta-N-acetylhexosaminidase [K12373; EC 3.2.1.52]
* O159_00550: GntR family transcriptional regulator [K01191; EC 3.2.1.24]
* O159_27970: phage-related integrase [K01191; EC 3.2.1.24]
